702439.159 (emmamglass/Bacterial_Pathogens_GENRE_Database): Inositol phosphate metabolism
Organism: Prevotella nigrescens F0103
5 reactions and 3 genes.
The model file names no subsystems; reactions are grouped by the subsystem or pathway that their identifiers have in BiGG, VMH, KEGG or MetaCyc, so a group may be only a fragment of its pathway.
Gene identifiers with a prefix, such as nfl:COO91_00480, appear to be sequence matches in KEGG and can belong to other species.

- Phytate + H2O <-> Inositol 1,2,4,5,6-pentakisphosphate + Phosphate in the cytosol. Myo-Inositol-Hexaphosphate 3-Phosphohydrolase (EC 3.1.3.62, 3.1.3.8), encoded by nfl:COO91_00480.
- scyllo-Inositol + NAD <-> 2-Inosose + NADH + H+ in the cytosol. Scyllo-Inositol:Nad+ Oxidoreductase (EC 1.1.1.-, 1.1.1.370), encoded by psac:PSM36_1243.
- Inositol 1,3,4,5-tetrakisphosphate + H2O <-> Ins(1,4,5)P3 + Phosphate in the cytosol. Inositol-1,3,4,5-Tetrakisphosphate 3-Phosphatase (EC 3.1.3.62), encoded by fpp:FPB0191_00112.
- L-Inositol + CDP-diacylglycerol <-> 1-Phosphatidyl-myo-inositol + CMP + H+ in the cytosol. CDPdiacylglycerol:myo-inositol 3-phosphatidyltransferase (EC 2.7.8.11), no gene assigned.
- H2O + 1-Phosphatidyl-myo-inositol <-> Inositol 1-phosphate + H+ + 1,2-Diacyl-sn-glycerol in the cytosol. 1-Phosphatidyl-D-myo-inositol inositolphosphohydrolase (EC 3.1.4.3, 4.6.1.13), no gene assigned.

Genes: nfl:COO91_00480, psac:PSM36_1243, fpp:FPB0191_00112